One subsystem of AGORA2 Streptococcus agalactiae GB00663, a genome-scale metabolic model of Streptococcus agalactiae GB00663, version 2.01: 4 reactions and 1 gene.

1. GD1b synthase
   CMP-N-acetyl-beta-neuraminate(2-) + ganglioside GM1 ⇌ CMP + GD1b + H+  (cytosol)
   Genes: SAG0338_RS114990

2. GD2 synthase
   N-Acetyl-D-galactosaminyl-1,4-beta-N-acetylneuraminyl-2,3-alpha-D- galactosyl-1,4-beta-D-glucosylceramide + CMP-N-acetyl-beta-neuraminate(2-) ⇌ CMP + GD2 + H+  (cytosol)
   Genes: SAG0338_RS114990

3. GQ1 synthase
   CMP-N-acetyl-beta-neuraminate(2-) + GT1a ⇌ CMP + GQ1 + H+  (cytosol)
   Genes: SAG0338_RS114990

4. GT1b synthase
   CMP-N-acetyl-beta-neuraminate(2-) + N-acetylneuraminosyl-D-galactosyl-N-acetyl-D-galactosaminyl-(N-acetylneuraminosyl)-D-galactosyl-D-glucosylceramide dianion ⇌ CMP + GT1b + H+  (cytosol)
   Genes: SAG0338_RS114990

Subsystem: O-glycan degradation